Lysine metabolism in Bifidobacterium adolescentis ATCC 15703
Subsystem of AGORA2 Bifidobacterium adolescentis ATCC 15703, a genome-scale metabolic model of Bifidobacterium adolescentis ATCC 15703, version 2.01. It holds 10 reactions and 11 genes.

- L-Aspartate 4-semialdehyde + Pyruvate ⇌ 4-hydroxy-tetrahydrodipicolinate + H2O + H+ in the cytosol. 4-hydroxy-tetrahydrodipicolinate synthase, encoded by 367928.6.1374.peg.
- 4-hydroxy-tetrahydrodipicolinate + H+ + NADH ⇌ H2O + NAD+ + 2,3,4,5-Tetrahydrodipicolinate in the cytosol. 4-hydroxy-tetrahydrodipicolinate reductase, encoded by 367928.6.1381.peg.
- H2O + Succinyl-CoA + 2,3,4,5-Tetrahydrodipicolinate → CoA + N-Succinyl-2-L-amino-6-oxoheptanedioate in the cytosol. tetrahydrodipicolinate succinylase (EC 2.3.1.117), encoded by 367928.6.495.peg.
- 2-Oxoglutarate + N-Succinyl-LL-2,6-diaminoheptanedioate ⇌ L-glutamate + N-Succinyl-2-L-amino-6-oxoheptanedioate in the cytosol. succinyldiaminopimelate transaminase (EC 2.6.1.17), encoded by 367928.6.322_10.peg or 367928.6.998_8.peg.
- H2O + N6-Acetyl-LL-2,6-diaminoheptanedioate ⇌ LL-2,6-Diaminoheptanedioate + Acetate in the cytosol. N-acetyl-L,L-diaminopimelate deacetylase (EC 3.5.1.47), encoded by 367928.6.1255_17.peg.
- LL-2,6-Diaminoheptanedioate ⇌ meso-2,6-Diaminoheptanedioate in the cytosol. diaminopimelate epimerase (EC 5.1.1.7), encoded by 367928.6.peg.1255.
- meso-2,6-Diaminoheptanedioate + H+ → CO2 + L-lysine in the cytosol. diaminopimelate decarboxylase (EC 4.1.1.20), encoded by 367928.6.285_22.peg.
- L-Aspartate 4-semialdehyde + Pyruvate → 2,3-Dihydrodipicolinate + 2 H2O + H+ in the cytosol. dihydrodipicolinate synthase (EC 4.3.3.7), encoded by 367928.17.peg.1400.
- 2,3-Dihydrodipicolinate + H+ + NADPH → NADP+ + 2,3,4,5-Tetrahydrodipicolinate in the cytosol. dihydrodipicolinate reductase (NADPH) (EC 1.3.1.26), encoded by 367928.17.peg.1406.
- H2O + N-Succinyl-LL-2,6-diaminoheptanedioate → LL-2,6-Diaminoheptanedioate + Succinate in the cytosol. succinyl-diaminopimelate desuccinylase (EC 3.5.1.18), encoded by 367928.6.257.peg.